reductive monocarboxylic acid cycle in an organism or community that the file does not name
Subsystem of F_prausnitzii_A2165 (cumbof/muODE), a genome-scale metabolic model of an organism or community that the file does not name. It holds 3 reactions and 1 gene.

reaction | equation | compartment | EC | gene rule | PMID
rxn04794_c0: propanoyl-CoA:formate C-propanoyltransferase | CoA + 2-Oxobutyrate => Formate + Propionyl-CoA | cytosol | 2.3.1.-, 2.3.1.54 | CP022479_1_2285 | -
rxn00157_c0: Acetyl-CoA:formate C-acetyltransferase | Pyruvate + CoA => Acetyl-CoA + Formate | cytosol | 2.3.1.54 | CP022479_1_2285 | -
rxn05938_c0: pyruvate ferredoxin oxidoreductase | H+ + CO2 + Acetyl-CoA + 2 Reducedferredoxin <=> Pyruvate + CoA + 2 Oxidizedferredoxin | cytosol | 1.2.7.1 | - | -